Gut microbiome atlas model msp_0274: Nitrogen metabolism
Organism: Sellimonas intestinalis == Drancourtella massiliensis (metagenomic species pangenome msp_0274)
5 reactions.
The model file names no subsystems; reactions are grouped by the subsystem or pathway that their identifiers have in BiGG, VMH, KEGG or MetaCyc, so a group may be only a fragment of its pathway.

1. Ammonia:(acceptor) oxidoreductase (rxn00109), EC 1.7.1.10, 1.7.99.1
   NADH + 2 H+ + Hydroxylamine -> H2O + NAD + NH3  (cytosol)

2. ATP:carbamate phosphotransferase (rxn01016), EC 2.7.2.2
   ADP + Carbamoylphosphate -> ATP + H+ + Carbamate  (cytosol)

3. ammonia:ferricytochrome-c oxidoreductase (rxn03978), EC 1.7.2.2
   2 H2O + NH3 + 6 Cytochrome c3+ -> 8 H+ + Nitrite + 6 Cytochrome c2+  (cytosol)

4. ammonium-hydroxide:NADP+ oxidoreductase (rxn14028), EC 1.7.1.4
   H2O + 3 NAD + NH4OH -> 3 NADH + 3 H+ + Nitrite  (cytosol)

5. ethylnitronate:oxygen 2-oxidoreductase (nitrite-forming) (rxn14250), EC 1.13.12.16
   O2 + FMNH2 + Ethylnitronate -> H2O + FMN + Acetaldehyde + Nitrite  (cytosol)